# Phenylalanine, tyrosine and tryptophan biosynthesis - Ralstonia pickettii 12J
KEGG pathway rpi00400
Organism: Ralstonia pickettii 12J (Prokaryotes > Bacteria > Betaproteobacteria > Ralstonia)
Derived from the reference map by orthology, which does not show that the pathway is active here.
Class: Metabolism > Amino acid metabolism

Shikimate pathway, phosphoenolpyruvate + erythrose-4P => chorismate (module M00022, complete in this genome):
1. Phosphoenolpyruvate + D-Erythrose 4-phosphate => 2-Dehydro-3-deoxy-D-arabino-heptonate 7-phosphate. Phosphoenolpyruvate + D-Erythrose 4-phosphate + H2O <=> 2-Dehydro-3-deoxy-D-arabino-heptonate 7-phosphate + Orthophosphate (R01826, EC 2.5.1.54). Catalysed by 3-deoxy-7-phosphoheptulonate synthase: Rpic_1342, Rpic_2897.
2. 2-Dehydro-3-deoxy-D-arabino-heptonate 7-phosphate => 3-Dehydroquinate. 2-Dehydro-3-deoxy-D-arabino-heptonate 7-phosphate <=> 3-Dehydroquinate + Orthophosphate (R03083, EC 4.2.3.4). Catalysed by 3-dehydroquinate synthase: Rpic_3247.
3. 3-Dehydroquinate <=> 3-Dehydroshikimate. 3-Dehydroquinate <=> 3-Dehydroshikimate + H2O (R03084, EC 4.2.1.10). Catalysed by 3-dehydroquinate dehydratase II: Rpic_3030, Rpic_4099.
4. 3-Dehydroshikimate <=> Shikimate. Shikimate + NADP+ <=> 3-Dehydroshikimate + NADPH + H+ (R02413, EC 1.1.1.25). Catalysed by shikimate dehydrogenase: Rpic_3021.
5. Shikimate => Shikimate 3-phosphate. ATP + Shikimate <=> ADP + Shikimate 3-phosphate (R02412, EC 2.7.1.71). Catalysed by shikimate kinase: Rpic_3248.
6. Shikimate 3-phosphate <=> 5-O-(1-Carboxyvinyl)-3-phosphoshikimate. Phosphoenolpyruvate + Shikimate 3-phosphate <=> Orthophosphate + 5-O-(1-Carboxyvinyl)-3-phosphoshikimate (R03460, EC 2.5.1.19). Catalysed by 3-phosphoshikimate 1-carboxyvinyltransferase: Rpic_0777.
7. 5-O-(1-Carboxyvinyl)-3-phosphoshikimate => Chorismate. 5-O-(1-Carboxyvinyl)-3-phosphoshikimate <=> Chorismate + Orthophosphate (R01714, EC 4.2.3.5). Catalysed by chorismate synthase: Rpic_1987.

Tryptophan biosynthesis, chorismate => tryptophan (module M00023, complete in this genome):
1. Chorismate => Anthranilate. Chorismate + Ammonia <=> Anthranilate + Pyruvate + H2O (R00985, EC 4.1.3.27). Catalysed by anthranilate synthase component I: Rpic_3123; anthranilate synthase component II: Rpic_3124. Alternatively: Chorismate + L-Glutamine <=> Anthranilate + Pyruvate + L-Glutamate (R00986, EC 4.1.3.27). Catalysed by anthranilate synthase component I: Rpic_3123; anthranilate synthase component II: Rpic_3124.
2. Anthranilate <=> N-(5-Phospho-D-ribosyl)anthranilate. N-(5-Phospho-D-ribosyl)anthranilate + Diphosphate <=> Anthranilate + 5-Phospho-alpha-D-ribose 1-diphosphate (R01073, EC 2.4.2.18). Catalysed by anthranilate phosphoribosyltransferase: Rpic_3126.
3. N-(5-Phospho-D-ribosyl)anthranilate <=> 1-(2-Carboxyphenylamino)-1-deoxy-D-ribulose 5-phosphate (R03509, EC 5.3.1.24). Catalysed by phosphoribosylanthranilate isomerase: Rpic_2138.
4. 1-(2-Carboxyphenylamino)-1-deoxy-D-ribulose 5-phosphate <=> Indoleglycerol phosphate. 1-(2-Carboxyphenylamino)-1-deoxy-D-ribulose 5-phosphate <=> Indoleglycerol phosphate + CO2 + H2O (R03508, EC 4.1.1.48). Catalysed by indole-3-glycerol phosphate synthase: Rpic_3127.
5. Indoleglycerol phosphate <=> L-Tryptophan. L-Serine + Indoleglycerol phosphate <=> L-Tryptophan + D-Glyceraldehyde 3-phosphate + H2O (R02722, EC 4.2.1.20). Catalysed by tryptophan synthase alpha chain: Rpic_2135; tryptophan synthase beta chain: Rpic_2137.

Phenylalanine biosynthesis, chorismate => phenylpyruvate => phenylalanine (module M00024, complete in this genome):
1. Chorismate <=> Prephenate (R01715, EC 5.4.99.5). Catalysed by chorismate mutase: Rpic_4860; chorismate mutase / prephenate dehydratase: Rpic_0774.
2. Prephenate => Phenylpyruvate. Prephenate <=> Phenylpyruvate + H2O + CO2 (R01373, EC 4.2.1.51, 4.2.1.91). Catalysed by cyclohexadienyl dehydratase: Rpic_2779; chorismate mutase / prephenate dehydratase: Rpic_0774.
3. Phenylpyruvate <=> L-Phenylalanine. L-Phenylalanine + 2-Oxoglutarate <=> Phenylpyruvate + L-Glutamate (R00694, EC 2.6.1.57, 2.6.1.9). Catalysed by histidinol-phosphate aminotransferase: Rpic_0775, Rpic_3228, Rpic_3368; aromatic-amino-acid transaminase: Rpic_0875.

Tyrosine biosynthesis, chorismate => HPP => tyrosine (module M00025, complete in this genome):
1. Chorismate <=> Prephenate. Reaction R01715 (Rpic_4860, Rpic_0774), as in step 1 of module M00024.
2. Prephenate <=> 3-(4-Hydroxyphenyl)pyruvate. Prephenate + NAD+ <=> 3-(4-Hydroxyphenyl)pyruvate + CO2 + NADH + H+ (R01728, EC 1.3.1.12). Catalysed by prephenate dehydrogenase: Rpic_0776.
3. 3-(4-Hydroxyphenyl)pyruvate <=> L-Tyrosine. L-Tyrosine + 2-Oxoglutarate <=> 3-(4-Hydroxyphenyl)pyruvate + L-Glutamate (R00734, EC 2.6.1.57, 2.6.1.9). Catalysed by histidinol-phosphate aminotransferase: Rpic_0775, Rpic_3228, Rpic_3368; aromatic-amino-acid transaminase: Rpic_0875.

Further reactions:
- Prephenate => L-Arogenate. Oxaloacetate + L-Arogenate <=> L-Aspartate + Prephenate (R01731, EC 2.6.1.57). Catalysed by aromatic-amino-acid transaminase: Rpic_0875.
- L-Arogenate => L-Phenylalanine. L-Arogenate <=> L-Phenylalanine + H2O + CO2 (R00691, EC 4.2.1.51, 4.2.1.91). Catalysed by cyclohexadienyl dehydratase: Rpic_2779; chorismate mutase / prephenate dehydratase: Rpic_0774.
- 3-Dehydroshikimate => 3,4-Dihydroxybenzoate. 3-Dehydroshikimate <=> 3,4-Dihydroxybenzoate + H2O (R01627, EC 4.2.1.118). Catalysed by 3-dehydroshikimate dehydratase: Rpic_4305.
- Indoleglycerol phosphate <=> Indole. Indoleglycerol phosphate <=> Indole + D-Glyceraldehyde 3-phosphate (R02340, EC 4.2.1.20). Catalysed by tryptophan synthase alpha chain: Rpic_2135; tryptophan synthase beta chain: Rpic_2137.
- Indole => L-Tryptophan. L-Serine + Indole <=> L-Tryptophan + H2O (R00674, EC 4.2.1.20). Catalysed by tryptophan synthase alpha chain: Rpic_2135; tryptophan synthase beta chain: Rpic_2137.
- L-Phenylalanine => L-Tyrosine. Tetrahydrobiopterin + L-Phenylalanine + Oxygen <=> Dihydrobiopterin + L-Tyrosine + H2O (R01795, EC 1.14.16.1). Catalysed by phenylalanine-4-hydroxylase: Rpic_3549.

Modules complete in this genome:
- Shikimate pathway, phosphoenolpyruvate + erythrose-4P => chorismate (M00022)
- Tryptophan biosynthesis, chorismate => tryptophan (M00023)
- Phenylalanine biosynthesis, chorismate => phenylpyruvate => phenylalanine (M00024)
- Tyrosine biosynthesis, chorismate => HPP => tyrosine (M00025)
